One subsystem of Path2Models BMID000000141521, a genome-scale metabolic model of Bacillus subtilis subsp. spizizenii (strain TU-B-10): 15 reactions and 7 genes.
The model assigns no subsystems; reactions are grouped by the KEGG pathway of their KEGG reaction, so a group may be only a fragment of its pathway. Arrows are two-way because the pipeline did not curate directions.

1. Succinate-semialdehyde:NADP+ oxidoreductase, EC 1.2.1.16, 1.2.1.79
   2 H(+) + succinate(2-) + NADPH <=> 4-oxobutanoate + H2O + NADP(+)  (intracellular)
   Genes: gabD

2. Succinate-semialdehyde:NAD+ oxidoreductase, EC 1.2.1.16, 1.2.1.24
   2 H(+) + NADH(2-) + succinate(2-) <=> 4-oxobutanoate + H2O + NAD(+)  (intracellular)
   Genes: gabD

3. 3,4-dihydroxyphenylethyleneglycol:NAD+ oxidoreductase, EC 1.1.1.1
   3,4-dihydroxyphenylethyleneglycol + NAD(+) <=> H(+) + NADH(2-) + 3,4-dihydroxymandelaldehyde  (intracellular)
   Genes: GYO_RS35510

4. 4-[(1R)-2-Amino-1-hydroxyethyl]-1,2-benzenediol:oxygen oxidoreductase(deaminating)(flavin-containing), EC 1.4.3.4
   H(+) + H2O + dioxygen + noradrenaline <=> H(+) + NH4(+) + 3,4-dihydroxymandelaldehyde + hydrogen peroxide  (intracellular)
   Genes: GYO_RS32570

5. 4-[(1R)-1-Hydroxy-2-(methylamino)ethyl]-1,2-benzenediol:oxygen oxidoreductase(deaminating)(flavin-containing), EC 1.4.3.4
   H2O + R-adrenaline + dioxygen <=> 3,4-dihydroxymandelaldehyde + hydrogen peroxide + methylammonium  (intracellular)
   Genes: GYO_RS32570

6. L-Metanephrine:oxygen oxidoreductase (deaminating) (flavin-containing), EC 1.4.3.4
   H(+) + H2O + dioxygen + Metanephrine <=> H(+) + 3-methoxy-4-hydroxyphenylglycolaldehyde + hydrogen peroxide + methylammonium  (intracellular)
   Genes: GYO_RS32570

7. L-Normetanephrine:oxygen oxidoreductase (deaminating) (copper-containing), EC 1.4.3.4
   H2O + dioxygen + L-Normetanephrine <=> NH4(+) + 3-methoxy-4-hydroxyphenylglycolaldehyde + hydrogen peroxide  (intracellular)
   Genes: GYO_RS32570

8. 4-(2-Aminoethyl)-1,2-benzenediol:oxygen oxidoreductase(deaminating)(flavin-containing), EC 1.4.3.21, 1.4.3.4, 1.4.3.6, 1.4.9.2
   H2O + dopamine + dioxygen <=> 3,4-dihydroxyphenylacetaldehyde + NH4(+) + hydrogen peroxide  (intracellular)
   Genes: GYO_RS32570

9. 3-Methoxytyramine:oxygen oxidoreductase (deaminating) (copper-containing), EC 1.4.3.4
   H2O + 3-methoxytyramine + dioxygen <=> NH4(+) + hydrogen peroxide + (4-hydroxy-3-methoxyphenyl)acetaldehyde  (intracellular)
   Genes: GYO_RS32570

10. Tyramine:oxygen oxidoreductase(deaminating)(flavin-containing), EC 1.4.3.21, 1.4.3.22, 1.4.3.4, 1.4.3.6, 1.4.9.2
   H2O + dioxygen + tyramine <=> NH4(+) + hydrogen peroxide + (4-hydroxyphenyl)acetaldehyde  (intracellular)
   Genes: GYO_RS32570

11. L-Tyrosine:oxygen oxidoreductase (deaminating), EC 1.4.3.2
   H(+) + H2O + dioxygen + L-tyrosine zwitterion <=> H(+) + NH4(+) + 3-(4-hydroxyphenyl)pyruvate + hydrogen peroxide  (intracellular)
   Genes: GYO_RS27625 or aspB or hisC

12. L-tyrosine:2-oxoglutarate aminotransferase, EC 2.6.1.1, 2.6.1.5, 2.6.1.57, 2.6.1.9
   2-oxoglutarate + L-tyrosine zwitterion <=> 3-(4-hydroxyphenyl)pyruvate + L-glutamate  (intracellular)
   Genes: GYO_RS27625 or aspB or hisC

13. L-tyrosine:pyruvate aminotransferase, EC 2.6.1.58
   pyruvate + L-tyrosine zwitterion <=> 3-(4-hydroxyphenyl)pyruvate + L-alanine zwitterion  (intracellular)
   Genes: GYO_RS27625 or aspB or hisC

14. 4-hydroxyphenylacetate,NADH:oxygen oxidoreductase (3-hydroxylating), EC 1.14.14.9
   H2O + (3,4-dihydroxyphenyl)acetate + NAD(+) <=> H(+) + NADH(2-) + dioxygen + 4-hydroxyphenylacetate  (intracellular)
   Genes: hpaB

15. 3-Hydroxyphenylacetate,NADH:oxygen oxidoreductase (3-hydroxylating), EC 1.14.14.9
   H2O + (3,4-dihydroxyphenyl)acetate + NAD(+) <=> H(+) + NADH(2-) + 3-hydroxyphenylacetate + dioxygen  (intracellular)
   Genes: hpaB

Genes: gabD, GYO_RS32570, GYO_RS35510, hpaB, GYO_RS27625, aspB, hisC

Subsystem: Tyrosine metabolism